Butanoate metabolism - Geothrix sp. L227-G1
KEGG pathway get00650
Organism: Geothrix sp. L227-G1 (Prokaryotes > Bacteria > Acidobacteriota > Geothrix)
Derived from the reference map by orthology, which does not show that the pathway is active here.
Only part of this genome's gene assignments is listed here.
Class: Metabolism > Carbohydrate metabolism

Reactions:
  Acetyl-CoA <=> Acetoacetyl-CoA. 2 Acetyl-CoA <=> CoA + Acetoacetyl-CoA (R00238, EC 2.3.1.9). Catalysed by acetyl-CoA C-acetyltransferase: QOZ81_001379.
  Pyruvate => (S)-2-Acetolactate. (S)-2-Acetolactate + CO2 <=> 2 Pyruvate (R00226, EC 2.2.1.6). Catalysed by acetolactate synthase I/II/III large subunit: ilvB (QOZ81_002081); acetolactate synthase I/III small subunit: ilvN (QOZ81_002080).
  Pyruvate => Acetyl-CoA. 2 Reduced ferredoxin + Acetyl-CoA + CO2 + 2 H+ <=> 2 Oxidized ferredoxin + Pyruvate + CoA (R01196, EC 1.2.7.1, 1.2.7.11). Catalysed by 2-oxoglutarate/2-oxoacid ferredoxin oxidoreductase subunit alpha: QOZ81_002386; pyruvate-ferredoxin/flavodoxin oxidoreductase: nifJ (QOZ81_000413).
  (S)-3-Hydroxybutanoyl-CoA <=> Acetoacetyl-CoA. (S)-3-Hydroxybutanoyl-CoA + NADP+ <=> Acetoacetyl-CoA + NADPH + H+ (R01976, EC 1.1.1.157). Catalysed by 3-hydroxybutyryl-CoA dehydrogenase: QOZ81_001870.
